CLasFL17_M13 (cristalzucsd/Liberibacter): genome-scale metabolic model of an organism or community that the file does not name
File CLasFL17_M13.xml in the GitHub repository cristalzucsd/Liberibacter.

The model has 840 reactions, 837 metabolites and 279 genes. Metabolites by compartment: unknownCompartment1 837.

Subsystems (reactions, genes):
- Transport: 149, 44
- Extracellular exchange: 88, 0
- Fatty Acid Biosynthesis: 57, 23
- Glycerophospholipid Metabolism: 46, 5
- Purine Metabolism: 28, 27
- Cofactor and Prosthetic Group Biosynthesis: 27, 19
- Transport, Inner Membrane: 27, 20
- Pyrimidine Metabolism: 26, 24
- Phenylalanine Tyrosine Tryptophan Biosynthesis: 18, 6
- Glycine, Serine and threonine metabolism: 14, 20
- Porphyrin and Chlorophyll Metabolism: 14, 9
- Lipopolysaccharide Biosynthesis / Recycling: 14, 16
- Glutamate Metabolism: 13, 21
- Pantothenate and CoA Biosynthesis: 13, 8
- TCA Cycle: 13, 16
- Valine, Leucine, and Isoleucine Metabolism: 12, 7
- Arginine and Proline Metabolism: 12, 11
- Intracellular demand: 12, 0
- Cell Envelope Biosynthesis: 12, 4
- Lysine Biosynthesis: 11, 12
- Folate Biosynthesis: 10, 4
- Steroid biosynthesis: 10, 4
- Glycolysis: 10, 7
- Exchange: 10, 0
- Transport, cytoplasm: 10, 0
- Riboflavin Metabolism: 9, 5
- Histidine Metabolism: 9, 1
- Urea cycle/amino group metabolism: 8, 6
- Nicotinate and Nicotinamide: 8, 7
- Methionine Metabolism: 8, 6
- Reactions with no subsystem: 7, 8
- Oxidative Phosphorylation: 7, 25
- Gluconeogenesis: 7, 8
- Intracellular source/sink: 7, 0
- Peptidoglycan Biosynthesis: 6, 6
- Alanine and Aspartate Metabolism: 6, 6
- Sulfur Metabolism: 6, 8
- Cysteine Metabolism: 6, 6
- One Carbon pool by folate: 6, 4
- Pentose Phosphate Pathway: 6, 5
- Valine, leucine and isoleucine degradation: 6, 1
- Nucleotide Salvage Pathway: 6, 12
- Lysine Metabolism: 5, 5
- PHAs Metabolism: 5, 1
- Purine and Pyrimidine Biosynthesis: 5, 5
- Vitamin B6 Metabolism: 4, 4
- Aminosugar Metabolism: 4, 3
- Metabolite Repair: 4, 1
- Glycolate metabolism: 3, 3
- Ribose Metabolism: 3, 1
- Inorganic Ion Transport and Metabolism: 3, 2
- Synthesis and degradation of Ketones Bodies: 2, 2
- B-Ketoadipate pathway: 2, 2
- Methane Metabolism: 2, 3
- Nitrogen Metabolism: 2, 4
- Homogentisate Pathway: 2, 0
- Propanoate Metabolism: 2, 2
- Alternate Carbon Metabolism: 2, 2
- Unassigned: 2, 2
- Anaplerotic Reactions: 2, 2
- iron metabolism: 2, 2
- Biomass and maintenance functions: 1, 0
- Purine metabolism: 1, 1
- Glutathione Metabolism: 1, 0
- Phenylacetyl-CoA pathway: 1, 0
- Glutamate metabolism: 1, 1
- Membrane Lipid Metabolism: 1, 1
- Folate Metabolism: 1, 1
- Threonine and Lysine Metabolism: 1, 1
- tRNA Charging: 1, 1
- tRNA charging: 1, 1

Biomass reaction BiomassKT TEMP: 0.00013 Nicotinamide adenine dinucleotide phosphate + 0.0004 Nicotinamide adenine dinucleotide phosphate - reduced + 45.7318 ATP + 6e-06 Coenzyme A + 45.5608 H2O + 0.00215 Nicotinamide adenine dinucleotide + 5e-05 Nicotinamide adenine dinucleotide - reduced + 3e-06 Succinyl-CoA + 5e-05 Acetyl-CoA + 0.001 AMP + 0.25 L-Glutamate + 0.203 GTP + 1e-05 Flavin adenine dinucleotide oxidized + 0.25 L-Glutamine + 0.229 L-Aspartate + 0.035 Putrescine + 0.488 L-Alanine + 0.281 L-Arginine + 0.229 L-Asparagine + 0.146 L-Methionine + 0.582 Glycine + 0.0005 Siroheme + 0.131 L-Tyrosine + 0.0005 Phosphatidylglycerol (dihexadecanoyl, n-C16:0) + 0.054 L-Tryptophan + 0.326 L-Lysine + 0.05 5-Methyltetrahydrofolate + 0.0005 Cyclopropane phosphatidylethanolamine (dioctadec-11,12-cyclo-anoyl, n-C18:0 cyclo) + 0.0005 Phosphatidylglycerol (dioctadecanoyl, n-C18:0) + 0.0005 Cyclopropane phosphatidylglycerol (dihexadec-9,10-cyclo-anoyl, n-C16:0 cyclo) + 0.0005 Phosphatidylethanolamine (dioctadec-11-enoyl, n-C18:1) + 0.0005 Phosphatidylethanolamine (didodecanoyl, n-C12:0) + 0.126 CTP + 0.087 L-Cysteine + 0.276 L-Isoleucine + 0.0005 Phosphatidylglycerol (didodecanoyl, n-C12:0) + 0.0005 Phosphatidylethanolamine (dihexadecanoyl, n-C16:0) + 0.0254 DCTP + 0.402 L-Valine + 0.136 UTP + 0.176 L-Phenylalanine + 0.428 L-Leucine + 0.0005 Cyclopropane phosphatidylglycerol (dioctadec-11,12-cyclo-anoyl, n-C18:0 cyclo) + 0.0247 DTTP + 0.0247 DATP + 0.21 L-Proline + 0.0005 Phosphatidylethanolamine (dihexadec-9enoyl, n-C16:1) + 0.09 L-Histidine + 0.0005 Cyclopropane phosphatidylethanolamine (dihexadec-9,10-cyclo-anoyl, n-C16:0 cyclo) + 0.241 L-Threonine + 0.205 L-Serine + 0.0005 Heme O + 0.003 UDPglucose + 0.0254 DGTP + 0.0005 Phosphatidylethanolamine (dioctadecanoyl, n-C18:0) => 45.5603 H+ + 45.5608 ADP + 0.7302 Diphosphate + 45.5628 Phosphate